Gut microbiome atlas model msp_0734: Pyrimidine metabolism
Organism: Firmicutes bacterium CAG:555 (metagenomic species pangenome msp_0734)
45 reactions.
The model file names no subsystems; reactions are grouped by the subsystem or pathway that their identifiers have in BiGG, VMH, KEGG or MetaCyc, so a group may be only a fragment of its pathway.

1. Cytidine-5'-monophosphate phosphoribo(deoxyribo)hydrolase (rxn00362), EC 3.2.2.10
   H2O + CMP <=> ribose-5-phosphate + Cytosine  (cytosol)

2. Uracil hydro-lyase (adding D-ribose 5-phosphate) (rxn00776), EC 4.2.1.70
   Uracil + ribose-5-phosphate => H2O + Pseudouridine 5'-phosphate  (cytosol)

3. Cytidine ribohydrolase (rxn01541), EC 3.2.2.8
   H2O + Cytidine <=> D-Ribose + Cytosine  (cytosol)

4. Cytidine:orthophosphate alpha-D-ribosyltransferase (rxn01648), EC 2.4.2.2
   Phosphate + H+ + Cytidine <=> Cytosine + Ribose 1-phosphate  (cytosol)

5. Uridine:orthophosphate ribosyltransferase (rxn01366), EC 2.4.2.2, 2.4.2.3
   Phosphate + H+ + Uridine <=> Uracil + Ribose 1-phosphate  (cytosol)

6. UMP:pyrophosphate phosphoribosyltransferase (rxn00711), EC 2.4.2.9
   Uracil + PRPP => PPi + UMP  (cytosol)

7. ATP:nucleoside-phosphate phosphotransferase (rxn00119), EC 2.7.4.4, 2.7.4.14, 2.7.4.22, 2.7.4.-
   ATP + UMP <=> ADP + UDP  (cytosol)

8. Uridine 5'-monophosphate phosphohydrolase (rxn00708), EC 3.1.3.5, 3.1.3.5
   H2O + UMP => Phosphate + H+ + Uridine  (cytosol)

9. ATP:uridine 5'-phosphotransferase (rxn00709), EC 2.7.1.48
   ATP + Uridine => ADP + UMP  (cytosol)

10. UTP:uridine 5'-phosphotransferase (rxn00712), EC 2.7.1.48
   UTP + Uridine => UDP + UMP  (cytosol)

11. GTP:uridine 5'-phosphotransferase (rxn00713), EC 2.7.1.48
   GTP + Uridine => GDP + UMP  (cytosol)

12. ITP:uridine 5'-phosphotransferase (rxn00715), EC 2.7.1.48
   ITP + Uridine => IDP + UMP  (cytosol)

13. dGTP:uridine 5'-phosphotransferase (rxn01370), EC 2.7.1.48
   dGTP + Uridine => UMP + dGDP  (cytosol)

14. dUTP:uridine 5'-phosphotransferase (rxn01679), EC 2.7.1.48
   Uridine + dUTP => UMP + dUDP  (cytosol)

15. ATP:dTMP phosphotransferase (rxn01517), EC 2.7.4.4, 2.7.4.9
   ATP + dUMP <=> ADP + dUDP  (cytosol)

16. deoxyuridine:orthophosphate 2-deoxy-D-ribosyltransferase (rxn01799), EC 2.4.2.1, 2.4.2.4, 2.4.2.23, 2.4.2.2
   Phosphate + H+ + Deoxyuridine <=> Uracil + deoxyribose-1-phosphate  (cytosol)

17. Thymidine:orthophosphate deoxyribosyltransferase (rxn01146), EC 2.4.2.4
   Phosphate + H+ + Thymidine <=> Thymine + deoxyribose-1-phosphate  (cytosol)

18. Cytidine-5'-monophosphate phosphohydrolase (rxn00363), EC 3.1.3.5, 3.1.3.5
   H2O + CMP => Phosphate + H+ + Cytidine  (cytosol)

19. ATP:cytidine 5'-phosphotransferase (rxn00365), EC 2.7.1.48
   ATP + Cytidine => ADP + CMP  (cytosol)

20. UTP:cytidine 5'-phosphotransferase (rxn00368), EC 2.7.1.48
   UTP + Cytidine => UDP + CMP  (cytosol)

21. GTP:cytidine 5'-phosphotransferase (rxn00369), EC 2.7.1.48
   GTP + Cytidine => GDP + CMP  (cytosol)

22. ITP:cytidine 5'-phosphotransferase (rxn00707), EC 2.7.1.48
   ITP + Cytidine => CMP + IDP  (cytosol)

23. Cytidine aminohydrolase (rxn01368), EC 3.5.4.5
   H2O + H+ + Cytidine => NH3 + Uridine  (cytosol)

24. dGTP:cytidine 5'-phosphotransferase (rxn01510), EC 2.7.1.48
   dGTP + Cytidine => CMP + dGDP  (cytosol)

25. dUTP:cytidine 5'-phosphotransferase (rxn01706), EC 2.7.1.48
   dUTP + Cytidine => CMP + dUDP  (cytosol)

26. ATP:CMP phosphotransferase (rxn00364), EC 2.7.4.14
   ATP + CMP <=> ADP + CDP  (cytosol)

27. UTP:ammonia ligase(ADP-forming) (rxn00410), EC 6.3.4.2
   ATP + NH3 + UTP <=> ADP + Phosphate + CTP + 2 H+  (cytosol)

28. UTP:ammonia ligase(ADP-forming) (rxn00412), EC 6.3.4.2
   H2O + ATP + L-Glutamine + UTP => ADP + Phosphate + L-Glutamate + CTP + 2 H+  (cytosol)

29. Carbon-dioxide:L-glutamine amido-ligase (ADP-forming, (rxn00414), EC 6.3.5.5
   H2O + 2 ATP + L-Glutamine + H2CO3 => 2 ADP + Phosphate + L-Glutamate + H+ + Carbamoylphosphate  (cytosol)

30. Carbamoyl-phosphate:L-aspartate carbamoyltransferase (rxn01018), EC 2.1.3.2
   L-Aspartate + Carbamoylphosphate => Phosphate + 2 H+ + N-Carbamoyl-L-aspartate  (cytosol)

31. (S)-Dihydroorotate amidohydrolase (rxn01465), EC 3.5.2.3
   H2O + S-Dihydroorotate <=> H+ + N-Carbamoyl-L-aspartate  (cytosol)

32. N-Carbamoyl-beta-alanine amidohydrolase (rxn00654), EC 3.5.1.6
   H2O + 2 H+ + 3-Ureidopropanoate => CO2 + NH3 + beta-Alanine  (cytosol)

33. ATP:dTMP phosphotransferase (rxn01513), EC 2.7.4.12, 2.7.4.9
   ATP + dTMP <=> ADP + dTDP  (cytosol)

34. Deoxycytidine aminohydrolase (rxn01800), EC 3.5.4.14, 3.5.4.5
   H2O + H+ + Deoxycytidine => NH3 + Deoxyuridine  (cytosol)

35. ATP:deoxyuridine 5'-phosphotransferase (rxn01518), EC 2.7.1.21
   ATP + Deoxyuridine => ADP + dUMP  (cytosol)

36. 5'-nucleotidase (dUMP) (rxn01521), EC 3.1.3.5, 3.1.3.5
   H2O + dUMP => Phosphate + H+ + Deoxyuridine  (cytosol)

37. ATP:pseudouridine 5'-phosphotransferase (rxn02375), EC 2.7.1.83
   ATP + Pseudouridine => ADP + Pseudouridine 5'-phosphate  (cytosol)

38. 2',3'-Cyclic UMP 3'-nucleotidohydrolase (rxn02522), EC 3.1.4.16
   H2O + 2',3'-Cyclic UMP => 3'-UMP  (cytosol)

39. Uridine 3'-monophosphate phosphohydrolase (rxn01367), EC 3.1.3.6
   H2O + 3'-UMP => Phosphate + H+ + Uridine  (cytosol)

40. 2',3'-Cyclic CMP 3'-nucleotidohydrolase (rxn02762), EC 3.1.4.16
   H2O + 2',3'-Cyclic CMP => 3'-CMP  (cytosol)

41. Cytidine 3'-phosphate phosphohydrolase (rxn01704), EC 3.1.3.6
   H2O + 3'-CMP => Phosphate + H+ + Cytidine  (cytosol)

42. 3-Ureidoisobutyrate amidohydrolase (rxn03188), EC 3.5.1.6
   H2O + 2 H+ + 3-Ureidoisobutyrate => CO2 + NH3 + 3-Aminoisobutanoate  (cytosol)

43. Ribonucleotide reductase: UTP (rxn05236), EC 1.17.4.2
   UTP + trdrd => H2O + dUTP + trdox  (cytosol)

44. dUTP nucleotidohydrolase (rxn01519), EC 3.6.1.19, 3.6.1.23
   H2O + dUTP => PPi + dUMP  (cytosol)

45. TRDR (rxn05289), EC 1.6.4.5, 1.8.1.9
   NADP + trdrd => NADPH + H+ + trdox  (cytosol)